Ubiquinone and other terpenoid-quinone biosynthesis in Streptococcus mutans S1B
Subsystem of AGORA2 Streptococcus mutans S1B, a genome-scale metabolic model of Streptococcus mutans S1B, version 2.01. It holds 16 reactions and 1 gene.

1. Chorismate pyruvate lyase (CHRPL), EC 4.1.3.40
   chorismate -> 4-hydroxybenzoate + Pyruvate  (cytosol)

2. Hydroxybenzoate octaprenyltransferase (HBZOPT), EC 2.5.1.39
   4-hydroxybenzoate + all-trans-Octaprenyl diphosphate -> 3-Octaprenyl-4-hydroxybenzoate + Diphosphate  (cytosol)

3. Octaprenyl-hydroxybenzoate decarboxylase (OPHBDC), EC 4.1.1.-
   3-Octaprenyl-4-hydroxybenzoate + proton -> 2-Octaprenylphenol + Carbon dioxide  (cytosol)

4. 2-Octaprenylphenol hydroxylase (anaerobic) (OPHHX3)
   2-Octaprenylphenol + 2 ATP + 3 Water + Nicotinamide adenine dinucleotide -> 2-Octaprenyl-6-hydroxyphenol + 2 ADP + 3 proton + Nicotinamide adenine dinucleotide - reduced + 2 hydrogenphosphate  (cytosol)

5. 2-octaprenyl-6-hydroxyphenol methylase (OHPHM), EC 2.1.1.222, 2.1.1.64
   2-Octaprenyl-6-hydroxyphenol + S-Adenosyl-L-methionine -> 2-Octaprenyl-6-methoxyphenol + S-Adenosyl-L-homocysteine + proton  (cytosol)

6. 2-octaprenyl-6-methoxyphenol hydroxylase (anaerobic) (OMPHHX3), EC 1.14.13.-
   2-Octaprenyl-6-methoxyphenol + 2 ATP + 3 Water + Nicotinamide adenine dinucleotide -> 2-Octaprenyl-6-methoxy-1,4-benzoquinol + 2 ADP + 3 proton + Nicotinamide adenine dinucleotide - reduced + 2 hydrogenphosphate  (cytosol)

7. 2-Octaprenyl-6-methoxy-benzoquinol methylase (OMBZLM), EC 2.1.1.201
   2-Octaprenyl-6-methoxy-1,4-benzoquinol + S-Adenosyl-L-methionine -> 2-Octaprenyl-3-methyl-6-methoxy- 1,4-benzoquinol + S-Adenosyl-L-homocysteine + proton  (cytosol)

8. 2-Octaprenyl-3-methyl-6-methoxy-1,4-benzoquinol hydroxylase (anaerobic) (OMMBLHX3), EC 1.14.13.-
   2-Octaprenyl-3-methyl-6-methoxy- 1,4-benzoquinol + 2 ATP + 3 Water + Nicotinamide adenine dinucleotide -> 2-Octaprenyl-3-methyl-5-hydroxy-6-methoxy-1,4-benzoquinol + 2 ADP + 3 proton + Nicotinamide adenine dinucleotide - reduced + 2 hydrogenphosphate  (cytosol)

9. 3-Dimethylubiquinonol 3-methyltransferase (DMQMT), EC 2.1.1.64
   2-Octaprenyl-3-methyl-5-hydroxy-6-methoxy-1,4-benzoquinol + S-Adenosyl-L-methionine -> S-Adenosyl-L-homocysteine + proton + Ubiquinol-8  (cytosol)

10. S-adenosylmethione:2-demthylmenaquinone methyltransferase (menaquinone 8) (AMMQT8r)
   2-Demethylmenaquinone 8 + S-Adenosyl-L-methionine <-> S-Adenosyl-L-homocysteine + proton + Menaquinone 8  (cytosol)
   Genes: 857105.3.1755.peg

11. 2 succinyl 6 hydroxy 2 4 cyclohexadiene 1 carboxylate synthase (2S6HCC), EC 4.2.99.20, 2.2.1.9
   2-Oxoglutarate + proton + Isochorismate <-> 2-Succinyl-6-hydroxy-2,4-cyclohexadiene-1-carboxylate + Carbon dioxide + Pyruvate  (cytosol)

12. O-succinylbenzoate-CoA synthase (SUCBZS), EC 4.2.1.-
   2-Succinyl-6-hydroxy-2,4-cyclohexadiene-1-carboxylate -> Water + o-Succinylbenzoate  (cytosol)

13. o-succinylbenzoate-CoA ligase (SUCBZL), EC 6.2.1.26
   ATP + Coenzyme A + o-Succinylbenzoate -> AMP + Diphosphate + O-Succinylbenzoyl-CoA  (cytosol)

14. naphthoate synthase (NPHS), EC 4.1.3.36
   O-Succinylbenzoyl-CoA -> Coenzyme A + 1,4-Dihydroxy-2-naphthoate  (cytosol)

15. 1,4-dihydroxy-2-naphthoate octaprenyltransferase (DHNAOT)
   1,4-Dihydroxy-2-naphthoate + all-trans-Octaprenyl diphosphate -> 2-Demethylmenaquinone 8 + Carbon dioxide + proton + Diphosphate  (cytosol)

16. isochorismate synthase (ICHORS), EC 5.4.99.6
   chorismate <-> Isochorismate  (cytosol)